cvulgaris_SEED_model (BioSystemsUM/merlinv4_paper): superpathway of fatty acid biosynthesis II (plant)
Organism: an organism or community that the file does not name
12 reactions and 6 genes.
The model file names no subsystems; reactions are grouped by the subsystem or pathway that their identifiers have in BiGG, VMH, KEGG or MetaCyc, so a group may be only a fragment of its pathway.

- O-(S-3R-hydroxyhexadecanoylpantetheine-4'-phosphoryl)-L-serine residue <-> H2O + H+ + (2E)-Hexadecenoyl-[acp] in the stroma_0. (3R)-3-hydroxypalmitoyl-[acyl-carrier protein] hydro-lyase (hexadec-2-enoyl-[acyl-carrier protein]-forming) (EC 4.2.1.61), encoded by genemark_Scaffold_793-abinit-gene-0.10-mRNA-1.
- NADH + H+ + (2E)-Hexadecenoyl-[acp] <-> NAD + Palmitoyl-ACP in the stroma_0. trans hexadecenoyl acp reductase d0 (EC 1.3.1.9), encoded by maker_Scaffold_224-augustus-gene-0.64-mRNA-1.
- H2O + Palmitoyl-ACP <-> Palmitate + ACP in the stroma_0. fatty-acyl-ACP hydrolase (EC 3.1.2.14), encoded by unknown gene.
- Malonyl-acyl-carrierprotein- + Myristoyl-ACP <-> CO2 + 3-oxohexadecanoyl-acp + ACP in the stroma_0. 3-oxo-palmitoyl-[acyl-carrier protein] synthase (EC 2.3.1.41), encoded by maker_Scaffold_805-augustus-gene-0.126-mRNA-1 or genemark_Scaffold_2003-abinit-gene-0.4-mRNA-1 or maker_Scaffold_359-augustus-gene-0.80-mRNA-1 or maker_Scaffold_1489-augustus-gene-0.24-mRNA-1.
- NADP + O-(S-3R-hydroxyhexadecanoylpantetheine-4'-phosphoryl)-L-serine residue <-> NADPH + H+ + 3-oxohexadecanoyl-acp in the stroma_0. 3-oxo-palmitoyl-[acyl-carrier protein] reductase (EC 1.1.1.100), encoded by unknown gene.
- 2 H+ + Malonyl-CoA + Palmitoyl-ACP <-> CoA + CO2 + 3-Oxostearoyl-[acp] in the stroma_0. 3-oxo-stearoyl-[acyl-carrier protein] synthase (EC 2.3.1.41), encoded by maker_Scaffold_359-augustus-gene-0.80-mRNA-1 or maker_Scaffold_1489-augustus-gene-0.24-mRNA-1 or maker_Scaffold_805-augustus-gene-0.126-mRNA-1 or genemark_Scaffold_2003-abinit-gene-0.4-mRNA-1.
- (R)-3-Hydroxydecanoyl-[acyl-carrier protein] <-> H2O + O-(S-2E-decenoylpantetheine-4'-phosphoryl)-L-serine residue in the stroma_0. beta hydroxydecanoyl thioester dehydrase d0 (EC 4.2.1.60), encoded by genemark_Scaffold_793-abinit-gene-0.10-mRNA-1.
- NAD + Decanoyl-ACP <-> NADH + H+ + O-(S-2E-decenoylpantetheine-4'-phosphoryl)-L-serine residue in the stroma_0. trans-delta2-decenoyl-[acp]-reductase (EC 1.3.1.9), encoded by maker_Scaffold_224-augustus-gene-0.64-mRNA-1.
- NADPH + H+ + Acetoacetyl-ACP <-> NADP + Beta-3-hydroxybutyryl-ACPs in the stroma_0. acetoacetyl-[acyl-carrier protein] reductase (EC 1.1.1.100), encoded by unknown gene.
- NADP + 3-Hydroxy-octanoyl-ACPs <-> NADPH + H+ + 3-oxooctanoyl-acp in the stroma_0. 3-oxo-octanoyl-[acyl-carrier protein] reductase (EC 1.1.1.100), encoded by unknown gene.
- NADH + H+ + Crotonyl-ACPs <-> NAD + Butyryl-ACP in the stroma_0. crotonyl-[acp] reductase (EC 1.3.1.9), encoded by maker_Scaffold_224-augustus-gene-0.64-mRNA-1.
- NAD + Myristoyl-ACP <-> NADH + 2 H+ + (2E)-Tetradecenoyl-[acp] in the stroma_0. trans tetradec 2 enoyl acp reductase d0 (EC 1.3.1.9), encoded by maker_Scaffold_224-augustus-gene-0.64-mRNA-1.

Genes: maker_Scaffold_224-augustus-gene-0.64-mRNA-1, genemark_Scaffold_793-abinit-gene-0.10-mRNA-1, maker_Scaffold_805-augustus-gene-0.126-mRNA-1, genemark_Scaffold_2003-abinit-gene-0.4-mRNA-1, maker_Scaffold_359-augustus-gene-0.80-mRNA-1, maker_Scaffold_1489-augustus-gene-0.24-mRNA-1